Fatty acid metabolism - Onthophagus taurus (bull-headed dung beetle)
KEGG pathway otu01212
Organism: Onthophagus taurus (bull-headed dung beetle) (Eukaryotes > Animals > Insects > Coleoptera)
Genes are placed on KEGG's reference pathway by orthology. The organism may not use every step.
Class: Pathway map

## Fatty acid biosynthesis, elongation (module M00083, complete in this genome)
1. Acetyl-[acyl-carrier protein] + Malonyl-[acyl-carrier protein] => Acetoacetyl-[acp]. Acetyl-[acyl-carrier protein] + Malonyl-[acyl-carrier protein] <=> Acetoacetyl-[acp] + CO2 + Acyl-carrier protein (R04355, EC 2.3.1.179, 2.3.1.85). Catalysed by fatty acid synthase, animal type: FASN1 (111416369), 111418554, 111423847; 3-oxoacyl-[acyl-carrier-protein] synthase II: 111414263.
2. Acetoacetyl-[acp] => (3R)-3-Hydroxybutanoyl-[acyl-carrier protein]. (3R)-3-Hydroxybutanoyl-[acyl-carrier protein] + NADP+ <=> Acetoacetyl-[acp] + NADPH + H+ (R04533, EC 2.3.1.85). Catalysed by fatty acid synthase, animal type: FASN1, 111418554, 111423847.
3. (3R)-3-Hydroxybutanoyl-[acyl-carrier protein] => But-2-enoyl-[acyl-carrier protein]. (3R)-3-Hydroxybutanoyl-[acyl-carrier protein] <=> But-2-enoyl-[acyl-carrier protein] + H2O (R04428, EC 2.3.1.85). Catalysed by fatty acid synthase, animal type: FASN1, 111418554, 111423847.
4. But-2-enoyl-[acyl-carrier protein] => Butyryl-[acp]. Butyryl-[acp] + NADP+ <=> But-2-enoyl-[acyl-carrier protein] + NADPH + H+ (R04430, EC 2.3.1.85, 1.3.1.-). Catalysed by fatty acid synthase, animal type: FASN1, 111418554, 111423847; mitochondrial enoyl-[acyl-carrier protein] reductase / trans-2-enoyl-CoA reductase: 111426277.
5. Butyryl-[acp] + Malonyl-[acyl-carrier protein] => 3-Oxohexanoyl-[acp]. Butyryl-[acp] + Malonyl-[acyl-carrier protein] <=> 3-Oxohexanoyl-[acp] + CO2 + Acyl-carrier protein (R04952, EC 2.3.1.179, 2.3.1.85). Catalysed by fatty acid synthase, animal type: FASN1, 111418554, 111423847; 3-oxoacyl-[acyl-carrier-protein] synthase II: 111414263.
6. 3-Oxohexanoyl-[acp] => (3R)-3-Hydroxyhexanoyl-[acyl-carrier protein]. (3R)-3-Hydroxyhexanoyl-[acyl-carrier protein] + NADP+ <=> 3-Oxohexanoyl-[acp] + NADPH + H+ (R04953, EC 2.3.1.85). Catalysed by fatty acid synthase, animal type: FASN1, 111418554, 111423847.
7. (3R)-3-Hydroxyhexanoyl-[acyl-carrier protein] => trans-Hex-2-enoyl-[acp]. (3R)-3-Hydroxyhexanoyl-[acyl-carrier protein] <=> trans-Hex-2-enoyl-[acp] + H2O (R04954, EC 2.3.1.85). Catalysed by fatty acid synthase, animal type: FASN1, 111418554, 111423847.
8. trans-Hex-2-enoyl-[acp] => Hexanoyl-[acp]. Hexanoyl-[acp] + NADP+ <=> trans-Hex-2-enoyl-[acp] + NADPH + H+ (R04956, EC 2.3.1.85, 1.3.1.-). Catalysed by fatty acid synthase, animal type: FASN1, 111418554, 111423847; mitochondrial enoyl-[acyl-carrier protein] reductase / trans-2-enoyl-CoA reductase: 111426277.
9. Hexanoyl-[acp] + Malonyl-[acyl-carrier protein] => 3-Oxooctanoyl-[acp]. Hexanoyl-[acp] + Malonyl-[acyl-carrier protein] <=> 3-Oxooctanoyl-[acp] + CO2 + Acyl-carrier protein (R04957, EC 2.3.1.179, 2.3.1.85). Catalysed by fatty acid synthase, animal type: FASN1, 111418554, 111423847; 3-oxoacyl-[acyl-carrier-protein] synthase II: 111414263.
10. 3-Oxooctanoyl-[acp] => (3R)-3-Hydroxyoctanoyl-[acyl-carrier protein]. (3R)-3-Hydroxyoctanoyl-[acyl-carrier protein] + NADP+ <=> 3-Oxooctanoyl-[acp] + NADPH + H+ (R04536, EC 2.3.1.85). Catalysed by fatty acid synthase, animal type: FASN1, 111418554, 111423847.
11. (3R)-3-Hydroxyoctanoyl-[acyl-carrier protein] => trans-Oct-2-enoyl-[acp]. (3R)-3-Hydroxyoctanoyl-[acyl-carrier protein] <=> trans-Oct-2-enoyl-[acp] + H2O (R04537, EC 2.3.1.85). Catalysed by fatty acid synthase, animal type: FASN1, 111418554, 111423847.
12. trans-Oct-2-enoyl-[acp] => Octanoyl-[acp]. Octanoyl-[acp] + NADP+ <=> trans-Oct-2-enoyl-[acp] + NADPH + H+ (R04959, EC 2.3.1.85, 1.3.1.-). Catalysed by fatty acid synthase, animal type: FASN1, 111418554, 111423847; mitochondrial enoyl-[acyl-carrier protein] reductase / trans-2-enoyl-CoA reductase: 111426277.
13. Octanoyl-[acp] + Malonyl-[acyl-carrier protein] => 3-Oxodecanoyl-[acp]. Octanoyl-[acp] + Malonyl-[acyl-carrier protein] <=> 3-Oxodecanoyl-[acp] + CO2 + Acyl-carrier protein (R04960, EC 2.3.1.179, 2.3.1.85). Catalysed by fatty acid synthase, animal type: FASN1, 111418554, 111423847; 3-oxoacyl-[acyl-carrier-protein] synthase II: 111414263.
14. 3-Oxodecanoyl-[acp] => (3R)-3-Hydroxydecanoyl-[acyl-carrier protein]. (3R)-3-Hydroxydecanoyl-[acyl-carrier protein] + NADP+ <=> 3-Oxodecanoyl-[acp] + NADPH (R04534, EC 2.3.1.85). Catalysed by fatty acid synthase, animal type: FASN1, 111418554, 111423847.
15. (3R)-3-Hydroxydecanoyl-[acyl-carrier protein] => trans-Dec-2-enoyl-[acp]. (3R)-3-Hydroxydecanoyl-[acyl-carrier protein] <=> trans-Dec-2-enoyl-[acp] + H2O (R04535, EC 2.3.1.85). Catalysed by fatty acid synthase, animal type: FASN1, 111418554, 111423847.
16. trans-Dec-2-enoyl-[acp] => Decanoyl-[acp]. Decanoyl-[acp] + NADP+ <=> trans-Dec-2-enoyl-[acp] + NADPH + H+ (R04962, EC 2.3.1.85, 1.3.1.-). Catalysed by fatty acid synthase, animal type: FASN1, 111418554, 111423847; mitochondrial enoyl-[acyl-carrier protein] reductase / trans-2-enoyl-CoA reductase: 111426277.
17. Decanoyl-[acp] + Malonyl-[acyl-carrier protein] => 3-Oxododecanoyl-[acp]. Decanoyl-[acp] + Malonyl-[acyl-carrier protein] <=> 3-Oxododecanoyl-[acp] + CO2 + Acyl-carrier protein (R04963, EC 2.3.1.179, 2.3.1.85). Catalysed by fatty acid synthase, animal type: FASN1, 111418554, 111423847; 3-oxoacyl-[acyl-carrier-protein] synthase II: 111414263.
18. 3-Oxododecanoyl-[acp] => (3R)-3-Hydroxydodecanoyl-[acyl-carrier protein]. (3R)-3-Hydroxydodecanoyl-[acyl-carrier protein] + NADP+ <=> 3-Oxododecanoyl-[acp] + NADPH + H+ (R04964, EC 2.3.1.85). Catalysed by fatty acid synthase, animal type: FASN1, 111418554, 111423847.
19. (3R)-3-Hydroxydodecanoyl-[acyl-carrier protein] => trans-Dodec-2-enoyl-[acp]. (3R)-3-Hydroxydodecanoyl-[acyl-carrier protein] <=> trans-Dodec-2-enoyl-[acp] + H2O (R04965, EC 2.3.1.85). Catalysed by fatty acid synthase, animal type: FASN1, 111418554, 111423847.
20. trans-Dodec-2-enoyl-[acp] => Dodecanoyl-[acyl-carrier protein]. Dodecanoyl-[acyl-carrier protein] + NADP+ <=> trans-Dodec-2-enoyl-[acp] + NADPH + H+ (R04725, EC 2.3.1.85, 1.3.1.-). Catalysed by fatty acid synthase, animal type: FASN1, 111418554, 111423847; mitochondrial enoyl-[acyl-carrier protein] reductase / trans-2-enoyl-CoA reductase: 111426277.
21. Dodecanoyl-[acyl-carrier protein] + Malonyl-[acyl-carrier protein] => 3-Oxotetradecanoyl-[acp]. Dodecanoyl-[acyl-carrier protein] + Malonyl-[acyl-carrier protein] <=> 3-Oxotetradecanoyl-[acp] + CO2 + Acyl-carrier protein (R04726, EC 2.3.1.179, 2.3.1.85). Catalysed by fatty acid synthase, animal type: FASN1, 111418554, 111423847; 3-oxoacyl-[acyl-carrier-protein] synthase II: 111414263.
22. 3-Oxotetradecanoyl-[acp] => (3R)-3-Hydroxytetradecanoyl-[acyl-carrier protein]. (3R)-3-Hydroxytetradecanoyl-[acyl-carrier protein] + NADP+ <=> 3-Oxotetradecanoyl-[acp] + NADPH + H+ (R04566, EC 2.3.1.85). Catalysed by fatty acid synthase, animal type: FASN1, 111418554, 111423847.
23. (3R)-3-Hydroxytetradecanoyl-[acyl-carrier protein] => trans-Tetradec-2-enoyl-[acp]. (3R)-3-Hydroxytetradecanoyl-[acyl-carrier protein] <=> trans-Tetradec-2-enoyl-[acp] + H2O (R04568, EC 2.3.1.85). Catalysed by fatty acid synthase, animal type: FASN1, 111418554, 111423847.
24. trans-Tetradec-2-enoyl-[acp] => Tetradecanoyl-[acp]. Tetradecanoyl-[acp] + NADP+ <=> trans-Tetradec-2-enoyl-[acp] + NADPH + H+ (R04967, EC 2.3.1.85, 1.3.1.-). Catalysed by fatty acid synthase, animal type: FASN1, 111418554, 111423847; mitochondrial enoyl-[acyl-carrier protein] reductase / trans-2-enoyl-CoA reductase: 111426277.
25. Tetradecanoyl-[acp] + Malonyl-[acyl-carrier protein] => 3-Oxohexadecanoyl-[acp]. Tetradecanoyl-[acp] + Malonyl-[acyl-carrier protein] <=> 3-Oxohexadecanoyl-[acp] + CO2 + Acyl-carrier protein (R04968, EC 2.3.1.179, 2.3.1.85). Catalysed by fatty acid synthase, animal type: FASN1, 111418554, 111423847; 3-oxoacyl-[acyl-carrier-protein] synthase II: 111414263.
26. 3-Oxohexadecanoyl-[acp] => (3R)-3-Hydroxypalmitoyl-[acyl-carrier protein]. (3R)-3-Hydroxypalmitoyl-[acyl-carrier protein] + NADP+ <=> 3-Oxohexadecanoyl-[acp] + NADPH + H+ (R04543, EC 2.3.1.85). Catalysed by fatty acid synthase, animal type: FASN1, 111418554, 111423847.
27. (3R)-3-Hydroxypalmitoyl-[acyl-carrier protein] => trans-Hexadec-2-enoyl-[acp]. (3R)-3-Hydroxypalmitoyl-[acyl-carrier protein] <=> trans-Hexadec-2-enoyl-[acp] + H2O (R04544, EC 2.3.1.85). Catalysed by fatty acid synthase, animal type: FASN1, 111418554, 111423847.
28. trans-Hexadec-2-enoyl-[acp] => Hexadecanoyl-[acp]. Hexadecanoyl-[acp] + NADP+ <=> trans-Hexadec-2-enoyl-[acp] + NADPH + H+ (R04970, EC 2.3.1.85, 1.3.1.-). Catalysed by fatty acid synthase, animal type: FASN1, 111418554, 111423847; mitochondrial enoyl-[acyl-carrier protein] reductase / trans-2-enoyl-CoA reductase: 111426277.

## beta-Oxidation (module M00087, complete in this genome)
1. Palmitoyl-CoA => trans-Hexadec-2-enoyl-CoA. Palmitoyl-CoA + FAD <=> trans-Hexadec-2-enoyl-CoA + FADH2 (R01279, EC 1.3.8.7, 1.3.8.9). Catalysed by acyl-CoA dehydrogenase: 111426109, 111426863; very long chain acyl-CoA dehydrogenase: Acadvl (111425163).
2. trans-Hexadec-2-enoyl-CoA <=> (S)-3-Hydroxyhexadecanoyl-CoA. (S)-3-Hydroxyhexadecanoyl-CoA <=> trans-Hexadec-2-enoyl-CoA + H2O (R04738, EC 4.2.1.17). Catalysed by enoyl-CoA hydratase: 111421263; enoyl-CoA hydratase / long-chain 3-hydroxyacyl-CoA dehydrogenase: Mtpalpha (111424721).
3. (S)-3-Hydroxyhexadecanoyl-CoA <=> 3-Oxopalmitoyl-CoA. (S)-3-Hydroxyhexadecanoyl-CoA + NAD+ <=> 3-Oxopalmitoyl-CoA + NADH + H+ (R04737, EC 1.1.1.211, 1.1.1.35). Catalysed by 3-hydroxyacyl-CoA dehydrogenase: 111426685; enoyl-CoA hydratase / long-chain 3-hydroxyacyl-CoA dehydrogenase: Mtpalpha.
4. 3-Oxopalmitoyl-CoA <=> Tetradecanoyl-CoA + Acetyl-CoA. Tetradecanoyl-CoA + Acetyl-CoA <=> CoA + 3-Oxopalmitoyl-CoA (R03991, EC 2.3.1.16). Catalysed by acetyl-CoA acyltransferase 2: yip2 (111417632); acetyl-CoA acyltransferase: Mtpbeta (111424458).
5. Tetradecanoyl-CoA => trans-Tetradec-2-enoyl-CoA. Tetradecanoyl-CoA + FAD <=> trans-Tetradec-2-enoyl-CoA + FADH2 (R03990, EC 1.3.8.7, 1.3.8.9). Catalysed by acyl-CoA dehydrogenase: 111426109, 111426863; very long chain acyl-CoA dehydrogenase: Acadvl.
6. trans-Tetradec-2-enoyl-CoA <=> (S)-3-Hydroxytetradecanoyl-CoA. (S)-3-Hydroxytetradecanoyl-CoA <=> trans-Tetradec-2-enoyl-CoA + H2O (R04740, EC 4.2.1.17). Catalysed by enoyl-CoA hydratase: 111421263; enoyl-CoA hydratase / long-chain 3-hydroxyacyl-CoA dehydrogenase: Mtpalpha.
7. (S)-3-Hydroxytetradecanoyl-CoA <=> 3-Oxotetradecanoyl-CoA. (S)-3-Hydroxytetradecanoyl-CoA + NAD+ <=> 3-Oxotetradecanoyl-CoA + NADH (R04739, EC 1.1.1.211, 1.1.1.35). Catalysed by 3-hydroxyacyl-CoA dehydrogenase: 111426685; enoyl-CoA hydratase / long-chain 3-hydroxyacyl-CoA dehydrogenase: Mtpalpha.
8. 3-Oxotetradecanoyl-CoA <=> Lauroyl-CoA + Acetyl-CoA. Lauroyl-CoA + Acetyl-CoA <=> CoA + 3-Oxotetradecanoyl-CoA (R03858, EC 2.3.1.16). Catalysed by acetyl-CoA acyltransferase 2: yip2; acetyl-CoA acyltransferase: Mtpbeta.
9. Lauroyl-CoA => 2-trans-Dodecenoyl-CoA. Lauroyl-CoA + FAD <=> 2-trans-Dodecenoyl-CoA + FADH2 (R03857, EC 1.3.8.7). Catalysed by acyl-CoA dehydrogenase: 111426109, 111426863.
10. 2-trans-Dodecenoyl-CoA <=> (S)-3-Hydroxydodecanoyl-CoA. (S)-3-Hydroxydodecanoyl-CoA <=> 2-trans-Dodecenoyl-CoA + H2O (R04170, EC 4.2.1.17). Catalysed by enoyl-CoA hydratase: 111421263; enoyl-CoA hydratase / long-chain 3-hydroxyacyl-CoA dehydrogenase: Mtpalpha.
11. (S)-3-Hydroxydodecanoyl-CoA <=> 3-Oxododecanoyl-CoA. (S)-3-Hydroxydodecanoyl-CoA + NAD+ <=> 3-Oxododecanoyl-CoA + NADH + H+ (R04741, EC 1.1.1.211, 1.1.1.35). Catalysed by 3-hydroxyacyl-CoA dehydrogenase: 111426685; enoyl-CoA hydratase / long-chain 3-hydroxyacyl-CoA dehydrogenase: Mtpalpha.
12. 3-Oxododecanoyl-CoA <=> Decanoyl-CoA + Acetyl-CoA. Decanoyl-CoA + Acetyl-CoA <=> CoA + 3-Oxododecanoyl-CoA (R04742, EC 2.3.1.16). Catalysed by acetyl-CoA acyltransferase 2: yip2; acetyl-CoA acyltransferase: Mtpbeta.
13. Decanoyl-CoA => trans-Dec-2-enoyl-CoA. Decanoyl-CoA + FAD <=> trans-Dec-2-enoyl-CoA + FADH2 (R04754, EC 1.3.8.7). Catalysed by acyl-CoA dehydrogenase: 111426109, 111426863.
14. trans-Dec-2-enoyl-CoA <=> (S)-Hydroxydecanoyl-CoA. (S)-Hydroxydecanoyl-CoA <=> trans-Dec-2-enoyl-CoA + H2O (R04744, EC 4.2.1.17). Catalysed by enoyl-CoA hydratase: 111421263; enoyl-CoA hydratase / long-chain 3-hydroxyacyl-CoA dehydrogenase: Mtpalpha.
15. (S)-Hydroxydecanoyl-CoA <=> 3-Oxodecanoyl-CoA. (S)-Hydroxydecanoyl-CoA + NAD+ <=> 3-Oxodecanoyl-CoA + NADH + H+ (R04743, EC 1.1.1.211, 1.1.1.35). Catalysed by 3-hydroxyacyl-CoA dehydrogenase: 111426685; enoyl-CoA hydratase / long-chain 3-hydroxyacyl-CoA dehydrogenase: Mtpalpha.
16. 3-Oxodecanoyl-CoA <=> Octanoyl-CoA + Acetyl-CoA. Octanoyl-CoA + Acetyl-CoA <=> CoA + 3-Oxodecanoyl-CoA (R03778, EC 2.3.1.16). Catalysed by acetyl-CoA acyltransferase 2: yip2; acetyl-CoA acyltransferase: Mtpbeta.
17. Octanoyl-CoA => trans-Oct-2-enoyl-CoA. Octanoyl-CoA + FAD <=> trans-Oct-2-enoyl-CoA + FADH2 (R03777, EC 1.3.8.7). Catalysed by acyl-CoA dehydrogenase: 111426109, 111426863.
18. trans-Oct-2-enoyl-CoA <=> (S)-3-Hydroxyoctanoyl-CoA. (S)-3-Hydroxyoctanoyl-CoA <=> trans-Oct-2-enoyl-CoA + H2O (R04746, EC 4.2.1.17). Catalysed by enoyl-CoA hydratase: 111421263; enoyl-CoA hydratase / long-chain 3-hydroxyacyl-CoA dehydrogenase: Mtpalpha.
19. (S)-3-Hydroxyoctanoyl-CoA <=> 3-Oxooctanoyl-CoA. (S)-3-Hydroxyoctanoyl-CoA + NAD+ <=> 3-Oxooctanoyl-CoA + NADH + H+ (R04745, EC 1.1.1.211, 1.1.1.35). Catalysed by 3-hydroxyacyl-CoA dehydrogenase: 111426685; enoyl-CoA hydratase / long-chain 3-hydroxyacyl-CoA dehydrogenase: Mtpalpha.
20. 3-Oxooctanoyl-CoA <=> Hexanoyl-CoA + Acetyl-CoA. Hexanoyl-CoA + Acetyl-CoA <=> CoA + 3-Oxooctanoyl-CoA (R04747, EC 2.3.1.16). Catalysed by acetyl-CoA acyltransferase 2: yip2; acetyl-CoA acyltransferase: Mtpbeta.
21. Hexanoyl-CoA => trans-Hex-2-enoyl-CoA. Hexanoyl-CoA + FAD <=> trans-Hex-2-enoyl-CoA + FADH2 (R04751, EC 1.3.8.1, 1.3.8.5, 1.3.8.7). Catalysed by butyryl-CoA dehydrogenase: Arc42 (111414091), 111426704; acyl-CoA dehydrogenase: 111426109, 111426863; short-chain 2-methylacyl-CoA dehydrogenase: 111413217, 111413219.
22. trans-Hex-2-enoyl-CoA <=> (S)-Hydroxyhexanoyl-CoA. (S)-Hydroxyhexanoyl-CoA <=> trans-Hex-2-enoyl-CoA + H2O (R04749, EC 4.2.1.17). Catalysed by enoyl-CoA hydratase: 111421263; enoyl-CoA hydratase / long-chain 3-hydroxyacyl-CoA dehydrogenase: Mtpalpha.
23. (S)-Hydroxyhexanoyl-CoA <=> 3-Oxohexanoyl-CoA. (S)-Hydroxyhexanoyl-CoA + NAD+ <=> 3-Oxohexanoyl-CoA + NADH + H+ (R04748, EC 1.1.1.211, 1.1.1.35). Catalysed by 3-hydroxyacyl-CoA dehydrogenase: 111426685; enoyl-CoA hydratase / long-chain 3-hydroxyacyl-CoA dehydrogenase: Mtpalpha.
24. 3-Oxohexanoyl-CoA <=> Butanoyl-CoA + Acetyl-CoA. Acetyl-CoA + Butanoyl-CoA <=> CoA + 3-Oxohexanoyl-CoA (R01177, EC 2.3.1.16, 2.3.1.9). Catalysed by acetyl-CoA C-acetyltransferase: Acat1 (111416079), Acat2 (111425230); acetyl-CoA acyltransferase 2: yip2; acetyl-CoA acyltransferase: Mtpbeta.
25. Butanoyl-CoA <=> Crotonoyl-CoA. Butanoyl-CoA + FAD <=> FADH2 + Crotonoyl-CoA (R01175, EC 1.3.8.1, 1.3.8.7). Catalysed by butyryl-CoA dehydrogenase: Arc42, 111426704; acyl-CoA dehydrogenase: 111426109, 111426863; short-chain 2-methylacyl-CoA dehydrogenase: 111413217, 111413219.
26. Crotonoyl-CoA <=> (S)-3-Hydroxybutanoyl-CoA. (S)-3-Hydroxybutanoyl-CoA <=> Crotonoyl-CoA + H2O (R03026, EC 4.2.1.17). Catalysed by enoyl-CoA hydratase: 111421263; enoyl-CoA hydratase / long-chain 3-hydroxyacyl-CoA dehydrogenase: Mtpalpha.
27. (S)-3-Hydroxybutanoyl-CoA <=> Acetoacetyl-CoA. (S)-3-Hydroxybutanoyl-CoA + NAD+ <=> Acetoacetyl-CoA + NADH + H+ (R01975, EC 1.1.1.35). Catalysed by 3-hydroxyacyl-CoA dehydrogenase: 111426685.
28. Acetoacetyl-CoA <=> Acetyl-CoA. 2 Acetyl-CoA <=> CoA + Acetoacetyl-CoA (R00238, EC 2.3.1.16, 2.3.1.9). Catalysed by acetyl-CoA C-acetyltransferase: Acat1, Acat2; acetyl-CoA acyltransferase 2: yip2; acetyl-CoA acyltransferase: Mtpbeta.

## Fatty acid elongation in mitochondria (module M00085, complete in this genome)
1. Acyl-CoA + Acetyl-CoA => 3-Oxoacyl-CoA. Acyl-CoA + Acetyl-CoA <=> CoA + 3-Oxoacyl-CoA (R00391, EC 2.3.1.16). Catalysed by acetyl-CoA acyltransferase 2: yip2; acetyl-CoA acyltransferase: Mtpbeta.
2. 3-Oxoacyl-CoA => (3S)-3-Hydroxyacyl-CoA. (3S)-3-Hydroxyacyl-CoA + NAD+ <=> 3-Oxoacyl-CoA + NADH + H+ (R01778, EC 1.1.1.211, 1.1.1.35). Catalysed by 3-hydroxyacyl-CoA dehydrogenase: 111426685; enoyl-CoA hydratase / long-chain 3-hydroxyacyl-CoA dehydrogenase: Mtpalpha.
3. (3S)-3-Hydroxyacyl-CoA => trans-2,3-Dehydroacyl-CoA. (3S)-3-Hydroxyacyl-CoA <=> trans-2,3-Dehydroacyl-CoA + H2O (R02685, EC 4.2.1.17). Catalysed by enoyl-CoA hydratase: 111421263; enoyl-CoA hydratase / long-chain 3-hydroxyacyl-CoA dehydrogenase: Mtpalpha.
4. trans-2,3-Dehydroacyl-CoA => Acyl-CoA. Acyl-CoA + NADP+ <=> trans-2,3-Dehydroacyl-CoA + NADPH + H+ (R07162, EC 1.3.1.38). Catalysed by mitochondrial enoyl-[acyl-carrier protein] reductase / trans-2-enoyl-CoA reductase: 111426277.
5. From the substrate of step 1: Butanoyl-CoA + Acetyl-CoA <=> 3-Oxohexanoyl-CoA. Reaction R01177 (Acat1, Acat2, yip2, Mtpbeta), as in step 24 of module M00087.
6. 3-Oxohexanoyl-CoA <=> (S)-Hydroxyhexanoyl-CoA. Reaction R04748 (111426685, Mtpalpha), as in step 23 of module M00087.
7. (S)-Hydroxyhexanoyl-CoA <=> trans-Hex-2-enoyl-CoA. Reaction R04749 (111421263, Mtpalpha), as in step 22 of module M00087.
8. trans-Hex-2-enoyl-CoA => Hexanoyl-CoA. trans-Hex-2-enoyl-CoA + NADPH + H+ <=> Hexanoyl-CoA + NADP+ (R06985, EC 1.3.1.38). Catalysed by mitochondrial enoyl-[acyl-carrier protein] reductase / trans-2-enoyl-CoA reductase: 111426277.
9. Hexanoyl-CoA + Acetyl-CoA <=> 3-Oxooctanoyl-CoA. Reaction R04747 (yip2, Mtpbeta), as in step 20 of module M00087.
10. 3-Oxooctanoyl-CoA <=> (S)-3-Hydroxyoctanoyl-CoA. Reaction R04745 (111426685, Mtpalpha), as in step 19 of module M00087.
11. (S)-3-Hydroxyoctanoyl-CoA <=> trans-Oct-2-enoyl-CoA. Reaction R04746 (111421263, Mtpalpha), as in step 18 of module M00087.
12. trans-Oct-2-enoyl-CoA => Octanoyl-CoA. Octanoyl-CoA + NADP+ <=> trans-Oct-2-enoyl-CoA + NADPH + H+ (R03776, EC 1.3.1.38). Catalysed by mitochondrial enoyl-[acyl-carrier protein] reductase / trans-2-enoyl-CoA reductase: 111426277.
13. Octanoyl-CoA + Acetyl-CoA <=> 3-Oxodecanoyl-CoA. Reaction R03778 (yip2, Mtpbeta), as in step 16 of module M00087.
14. 3-Oxodecanoyl-CoA <=> (S)-Hydroxydecanoyl-CoA. Reaction R04743 (111426685, Mtpalpha), as in step 15 of module M00087.
15. (S)-Hydroxydecanoyl-CoA <=> trans-Dec-2-enoyl-CoA. Reaction R04744 (111421263, Mtpalpha), as in step 14 of module M00087.
16. trans-Dec-2-enoyl-CoA => Decanoyl-CoA. Decanoyl-CoA + NADP+ <=> trans-Dec-2-enoyl-CoA + NADPH + H+ (R04753, EC 1.3.1.38). Catalysed by mitochondrial enoyl-[acyl-carrier protein] reductase / trans-2-enoyl-CoA reductase: 111426277.
17. Decanoyl-CoA + Acetyl-CoA <=> 3-Oxododecanoyl-CoA. Reaction R04742 (yip2, Mtpbeta), as in step 12 of module M00087.
18. 3-Oxododecanoyl-CoA <=> (S)-3-Hydroxydodecanoyl-CoA. Reaction R04741 (111426685, Mtpalpha), as in step 11 of module M00087.
19. (S)-3-Hydroxydodecanoyl-CoA <=> 2-trans-Dodecenoyl-CoA. Reaction R04170 (111421263, Mtpalpha), as in step 10 of module M00087.
20. 2-trans-Dodecenoyl-CoA => Lauroyl-CoA. Lauroyl-CoA + NADP+ <=> 2-trans-Dodecenoyl-CoA + NADPH + H+ (R03856, EC 1.3.1.38). Catalysed by mitochondrial enoyl-[acyl-carrier protein] reductase / trans-2-enoyl-CoA reductase: 111426277.
21. Lauroyl-CoA + Acetyl-CoA <=> 3-Oxotetradecanoyl-CoA. Reaction R03858 (yip2, Mtpbeta), as in step 8 of module M00087.
22. 3-Oxotetradecanoyl-CoA <=> (S)-3-Hydroxytetradecanoyl-CoA. Reaction R04739 (111426685, Mtpalpha), as in step 7 of module M00087.
23. (S)-3-Hydroxytetradecanoyl-CoA <=> trans-Tetradec-2-enoyl-CoA. Reaction R04740 (111421263, Mtpalpha), as in step 6 of module M00087.
24. trans-Tetradec-2-enoyl-CoA => Tetradecanoyl-CoA. Tetradecanoyl-CoA + NADP+ <=> trans-Tetradec-2-enoyl-CoA + NADPH + H+ (R03989, EC 1.3.1.38). Catalysed by mitochondrial enoyl-[acyl-carrier protein] reductase / trans-2-enoyl-CoA reductase: 111426277.
25. Tetradecanoyl-CoA + Acetyl-CoA <=> 3-Oxopalmitoyl-CoA. Reaction R03991 (yip2, Mtpbeta), as in step 4 of module M00087.
26. 3-Oxopalmitoyl-CoA <=> (S)-3-Hydroxyhexadecanoyl-CoA. Reaction R04737 (111426685, Mtpalpha), as in step 3 of module M00087.
27. (S)-3-Hydroxyhexadecanoyl-CoA <=> trans-Hexadec-2-enoyl-CoA. Reaction R04738 (111421263, Mtpalpha), as in step 2 of module M00087.
28. trans-Hexadec-2-enoyl-CoA => Palmitoyl-CoA. Palmitoyl-CoA + NADP+ <=> trans-Hexadec-2-enoyl-CoA + NADPH + H+ (R01278, EC 1.3.1.38). Catalysed by mitochondrial enoyl-[acyl-carrier protein] reductase / trans-2-enoyl-CoA reductase: 111426277.

## Fatty acid biosynthesis, initiation (module M00082, complete in this genome)
1. Acetyl-CoA => Malonyl-CoA. ATP + Acetyl-CoA + HCO3- <=> ADP + Orthophosphate + Malonyl-CoA (R00742, EC 6.4.1.2). Catalysed by acetyl-CoA carboxylase / biotin carboxylase 1: ACC (111421005).
2. Malonyl-CoA => Malonyl-[acyl-carrier protein]. Malonyl-CoA + Acyl-carrier protein <=> CoA + Malonyl-[acyl-carrier protein] (R01626, EC 2.3.1.39, 2.3.1.85). Catalysed by [acyl-carrier-protein] S-malonyltransferase: beg (111421073); fatty acid synthase, animal type: FASN1, 111418554, 111423847.
3. From the substrate of step 1: Acetyl-CoA => Acetyl-[acyl-carrier protein]. Acetyl-CoA + Acyl-carrier protein <=> CoA + Acetyl-[acyl-carrier protein] (R01624, EC 2.3.1.85). Catalysed by fatty acid synthase, animal type: FASN1, 111418554, 111423847.
4. Acetyl-[acyl-carrier protein] + Malonyl-[acyl-carrier protein] => Acetoacetyl-[acp]. Reaction R04355 (FASN1, 111418554, 111423847, 111414263), as in step 1 of module M00083.

## beta-Oxidation, peroxisome, VLCFA (module M00861, partly present)
1. (6Z,9Z,12Z,15Z,18Z,21Z)-Tetracosahexaenoyl-CoA => (2E,6Z,9Z,12Z,15Z,18Z,21Z)-Tetracosaheptaenoyl-CoA. Reaction R07934. No gene is listed for this step.
2. (2E,6Z,9Z,12Z,15Z,18Z,21Z)-Tetracosaheptaenoyl-CoA => (3R,6Z,9Z,12Z,15Z,18Z,21Z)-3-Hydroxytetracosahexaenoyl-CoA. (3R,6Z,9Z,12Z,15Z,18Z,21Z)-3-Hydroxytetracosahexaenoyl-CoA <=> (2E,6Z,9Z,12Z,15Z,18Z,21Z)-Tetracosaheptaenoyl-CoA + H2O (R07935, EC 4.2.1.119). Catalysed by (3R)-3-hydroxyacyl-CoA dehydrogenase / 3a,7a,12a-trihydroxy-5b-cholest-24-enoyl-CoA hydratase / enoyl-CoA hydratase 2: 111423793.
3. (3R,6Z,9Z,12Z,15Z,18Z,21Z)-3-Hydroxytetracosahexaenoyl-CoA => (6Z,9Z,12Z,15Z,18Z,21Z)-3-Oxotetracosahexaenoyl-CoA. (3R,6Z,9Z,12Z,15Z,18Z,21Z)-3-Hydroxytetracosahexaenoyl-CoA + NAD+ <=> (6Z,9Z,12Z,15Z,18Z,21Z)-3-Oxotetracosahexaenoyl-CoA + NADH + H+ (R07936, EC 1.1.1.-). Catalysed by (3R)-3-hydroxyacyl-CoA dehydrogenase / 3a,7a,12a-trihydroxy-5b-cholest-24-enoyl-CoA hydratase / enoyl-CoA hydratase 2: 111423793.
4. (6Z,9Z,12Z,15Z,18Z,21Z)-3-Oxotetracosahexaenoyl-CoA => (4Z,7Z,10Z,13Z,16Z,19Z)-Docosahexaenoyl-CoA. (4Z,7Z,10Z,13Z,16Z,19Z)-Docosahexaenoyl-CoA + Acetyl-CoA <=> CoA + (6Z,9Z,12Z,15Z,18Z,21Z)-3-Oxotetracosahexaenoyl-CoA (R07937, EC 2.3.1.176). Catalysed by sterol carrier protein 2: 111413902, 139430969.
5. New starting compound: (6Z,9Z,12Z,15Z,18Z)-Tetracosapentaenoyl-CoA => (2E,6Z,9Z,12Z,15Z,18Z)-Tetracosahexaenoyl-CoA. Reaction R07950. No gene is listed for this step.
6. (2E,6Z,9Z,12Z,15Z,18Z)-Tetracosahexaenoyl-CoA => (3R,6Z,9Z,12Z,15Z,18Z)-3-Hydroxytetracosapentaenoyl-CoA. (3R,6Z,9Z,12Z,15Z,18Z)-3-Hydroxytetracosapentaenoyl-CoA <=> (2E,6Z,9Z,12Z,15Z,18Z)-Tetracosahexaenoyl-CoA + H2O (R07951, EC 4.2.1.119). Catalysed by (3R)-3-hydroxyacyl-CoA dehydrogenase / 3a,7a,12a-trihydroxy-5b-cholest-24-enoyl-CoA hydratase / enoyl-CoA hydratase 2: 111423793.
7. (3R,6Z,9Z,12Z,15Z,18Z)-3-Hydroxytetracosapentaenoyl-CoA => (6Z,9Z,12Z,15Z,18Z)-3-Oxotetracosapentaenoyl-CoA. (3R,6Z,9Z,12Z,15Z,18Z)-3-Hydroxytetracosapentaenoyl-CoA + NAD+ <=> (6Z,9Z,12Z,15Z,18Z)-3-Oxotetracosapentaenoyl-CoA + NADH + H+ (R07952, EC 1.1.1.-). Catalysed by (3R)-3-hydroxyacyl-CoA dehydrogenase / 3a,7a,12a-trihydroxy-5b-cholest-24-enoyl-CoA hydratase / enoyl-CoA hydratase 2: 111423793.
8. (6Z,9Z,12Z,15Z,18Z)-3-Oxotetracosapentaenoyl-CoA => (4Z,7Z,10Z,13Z,16Z)-Docosapentaenoyl-CoA. (4Z,7Z,10Z,13Z,16Z)-Docosapentaenoyl-CoA + Acetyl-CoA <=> CoA + (6Z,9Z,12Z,15Z,18Z)-3-Oxotetracosapentaenoyl-CoA (R07953, EC 2.3.1.176). Catalysed by sterol carrier protein 2: 111413902, 139430969.

## Further reactions
- Hexadecanoic acid => Palmitoyl-CoA. ATP + Hexadecanoic acid + CoA <=> AMP + Palmitoyl-CoA + Diphosphate (R01280, EC 6.2.1.3). Catalysed by long-chain-fatty-acid---CoA ligase: 111413405, Acsl (111414975); long-chain-fatty-acid---CoA ligase: 111425673.
- Hexadecanoyl-[acp] => Hexadecanoic acid. Hexadecanoyl-[acp] + H2O <=> Acyl-carrier protein + Hexadecanoic acid (R01706, EC 2.3.1.85). Catalysed by fatty acid synthase, animal type: FASN1, 111418554, 111423847.
- Hexadecanoyl-[acp] => 3-Oxostearoyl-[acp]. Hexadecanoyl-[acp] + Malonyl-[acyl-carrier protein] <=> 3-Oxostearoyl-[acp] + Acyl-carrier protein + CO2 (R07762, EC 2.3.1.179, 2.3.1.199). Catalysed by 3-oxoacyl-[acyl-carrier-protein] synthase II: 111414263; elongation of very long chain fatty acids protein 6: Baldspot (111417802).
- Palmitoyl-CoA => Hexadecanoic acid. Palmitoyl-CoA + H2O <=> CoA + Hexadecanoic acid (R01274, EC 3.1.2.22). Catalysed by palmitoyl-protein thioesterase: Ppt2 (111420774), Ppt1 (111421315).
- Palmitoyl-CoA => 3-Oxostearoyl-CoA. Malonyl-CoA + Palmitoyl-CoA <=> 3-Oxostearoyl-CoA + CoA + CO2 (R07758, EC 2.3.1.199). Catalysed by elongation of very long chain fatty acids protein 6: Baldspot.
- 3-Oxostearoyl-CoA => 3-Hydroxyoctadecanoyl-CoA. 3-Oxostearoyl-CoA + NADPH + H+ <=> 3-Hydroxyoctadecanoyl-CoA + NADP+ (R07759, EC 1.1.1.330). Catalysed by 17beta-estradiol 17-dehydrogenase / very-long-chain 3-oxoacyl-CoA reductase: spidey (111425324).
- 3-Hydroxyoctadecanoyl-CoA => (2E)-Octadecenoyl-CoA. 3-Hydroxyoctadecanoyl-CoA <=> (2E)-Octadecenoyl-CoA + H2O (R07760, EC 4.2.1.134). Catalysed by very-long-chain (3R)-3-hydroxyacyl-CoA dehydratase: Hacd2 (111413754), Hacd1 (111424939).
- (2E)-Octadecenoyl-CoA => Stearoyl-CoA. (2E)-Octadecenoyl-CoA + NADPH + H+ <=> Stearoyl-CoA + NADP+ (R07761, EC 1.3.1.93). Catalysed by very-long-chain enoyl-CoA reductase: Sc2 (111421540).
- Links Stearoyl-CoA and Oleoyl-CoA. Stearoyl-CoA + 2 Ferrocytochrome b5 + Oxygen + 2 H+ <=> Oleoyl-CoA + 2 Ferricytochrome b5 + 2 H2O (R02222, EC 1.14.19.1). Catalysed by stearoyl-CoA desaturase (Delta-9 desaturase): 111416814, 111418299, 111418506, 111418507, 111418602, 111427464, 111428099, 111428165, 111428166, 111428168, 111428221, 111428222, 111428223, 111428423.
- L-Palmitoylcarnitine => Palmitoyl-CoA. Palmitoyl-CoA + L-Carnitine <=> CoA + L-Palmitoylcarnitine (R01923, EC 2.3.1.21). Catalysed by carnitine O-palmitoyltransferase 1, liver isoform: whd (111419754); carnitine O-palmitoyltransferase 2: CPT2 (111425135).
- Malonate => Malonyl-CoA. ATP + Malonate + CoA <=> AMP + Diphosphate + Malonyl-CoA (R12300, EC 6.2.1.76, 6.2.1.-). Catalysed by malonyl-CoA/methylmalonyl-CoA synthetase: Acsf3 (111419717).

## Other genes on the map
- 111422939: very long chain fatty acid elongase 4-like [K10249; EC 2.3.1.199]
- 111427613: very long chain fatty acid elongase 2-like [K10249; EC 2.3.1.199]
- 111420812: very long chain fatty acid elongase AAEL008004-like [K10250; EC 2.3.1.199]
- 111425978: very long chain fatty acid elongase AAEL008004-like isoform X2 [K10250; EC 2.3.1.199]
- 111427612: very long chain fatty acid elongase AAEL008004-like [K10250; EC 2.3.1.199]
- 111418238: (3R)-3-hydroxyacyl-CoA dehydrogenase [K13370; EC 1.1.1.62, 1.1.1.239]

## Modules complete in this genome
- beta-Oxidation, acyl-CoA synthesis (M00086)
- Fatty acid elongation in endoplasmic reticulum (M00415)
- Fatty acid biosynthesis, initiation (M00082)
- Fatty acid biosynthesis, elongation (M00083)
- Fatty acid elongation in mitochondria (M00085)
- beta-Oxidation (M00087)
